# Carbapenem biosynthesis - Synechococcus sp. JA-2-3B'a(2-13)
KEGG pathway cyb00332
Organism: Synechococcus sp. JA-2-3B'a(2-13) (Prokaryotes > Bacteria > Cyanobacteriota > Synechococcus)
Genes are placed on KEGG's reference pathway by orthology. The organism may not use every step.
Class: Metabolism > Biosynthesis of other secondary metabolites

[Reactions]
L-Glutamate => L-Glutamyl 5-phosphate. ATP + L-Glutamate <=> ADP + L-Glutamyl 5-phosphate (R00239, EC 2.7.2.11). Catalysed by glutamate 5-kinase: proB (CYB_0519).
L-Glutamyl 5-phosphate => L-Glutamate 5-semialdehyde. L-Glutamate 5-semialdehyde + Orthophosphate + NADP+ <=> L-Glutamyl 5-phosphate + NADPH + H+ (R03313, EC 1.2.1.41). Catalysed by glutamate-5-semialdehyde dehydrogenase: CYB_0553, proA (CYB_0823).
